Path2Models BMID000000142647: Polyketide sugar unit biosynthesis
Organism: Synechocystis sp. PCC 6803 substr. PCC-P
4 reactions and 12 genes.
The model assigns no subsystems; reactions are grouped by the KEGG pathway of their KEGG reaction, so a group may be only a fragment of its pathway. Arrows are two-way because the pipeline did not curate directions.

1. dTDP-6-deoxy-L-talose:NADP+ 4-oxidoreductase, EC 1.1.1.133, 1.1.1.134
   H(+) + dTDP-4-dehydro-6-deoxy-L-mannose(2-) + NADPH ⇌ NADP(+) + dTDP-6-deoxy-beta-L-mannose  (intracellular)
   Genes: SYNPCCP_0045 or MetaCyc_GJOT_44_MONOMER or MetaCyc_GJOT_332_MONOMER

2. dTDP-4-dehydro-6-deoxy-D-glucose 3,5-epimerase, EC 5.1.3.13
   dTDP-4-dehydro-6-deoxy-L-mannose(2-) ⇌ dTDP-4-dehydro-6-deoxy-alpha-D-glucose  (intracellular)
   Genes: SYNPCCP_0327 or SYNPCCP_2017 or MetaCyc_GJOT_2047_MONOMER

3. dTDPglucose 4,6-hydro-lyase, EC 4.2.1.46
   H2O + dTDP-4-dehydro-6-deoxy-alpha-D-glucose ⇌ dTDP-alpha-D-glucose  (intracellular)
   Genes: SYNPCCP_1535 or SYNPCCP_2554 or MetaCyc_GJOT_1554_MONOMER or MetaCyc_GJOT_2601_MONOMER

4. dTTP:alpha-D-glucose-1-phosphate thymidylyltransferase, EC 2.7.7.24, 2.7.7.33
   H(+) + diphosphate(3-) + dTDP-alpha-D-glucose ⇌ H(+) + dTTP(3-) + alpha-D-glucose 1-phosphate(2-)  (intracellular)
   Genes: SYNPCCP_2251 or MetaCyc_GJOT_2293_MONOMER

Genes: SYNPCCP_0045, MetaCyc_GJOT_44_MONOMER, MetaCyc_GJOT_332_MONOMER, SYNPCCP_0327, SYNPCCP_2017, MetaCyc_GJOT_2047_MONOMER, SYNPCCP_1535, SYNPCCP_2554, MetaCyc_GJOT_1554_MONOMER, MetaCyc_GJOT_2601_MONOMER, SYNPCCP_2251, MetaCyc_GJOT_2293_MONOMER